One subsystem of Path2Models BMID000000141323, a genome-scale metabolic model of Streptococcus pasteurianus (strain ATCC 43144 / JCM 5346 / CDC 1723-81): 1 reaction and 1 gene.
The model assigns no subsystems; reactions are grouped by the KEGG pathway of their KEGG reaction, so a group may be only a fragment of its pathway. Arrows are two-way because the pipeline did not curate directions.

1. delta2-isopentenyl-diphosphate:tRNA isopentenyltransferase, EC 2.5.1.75, 2.5.1.8
   Dimethylallyl diphosphate + polynucleotide ⇌ diphosphate(3-) + tRNA containing 6-isopentenyladenosine  (intracellular)
   Genes: SGPB_0670

Subsystem: Zeatin biosynthesis